AGORA2 Erysipelothrix rhusiopathiae SY1027: Reactions with no subsystem
Organism: Erysipelothrix rhusiopathiae SY1027
6 reactions and 6 genes.

- ADP [cytosol] + 4 H+ [extracellular space] + phosphate [cytosol] => ATP [cytosol] + H2O [cytosol] + 3 H+ [cytosol]. ATP synthase (four protons for one ATP) (EC 3.6.3.14), encoded by K210_RS08360 and unknown gene and K210_RS08370 and unknown genes and K210_RS08380 and K210_RS08375.
- 2 H+ [cytosol] + 0.5 O2 [cytosol] + Ubiquinol-8 [cytosol] => H2O [cytosol] + 2 H+ [extracellular space] + Ubiquinone-8 [cytosol]. cytochrome oxidase bd (ubiquinol-8: 2 protons) (EC 1.10.3.14), encoded by K210_RS01640 and unknown genes.
- H+ + Menaquinone 8 + NADH => Menaquinol 8 + NAD+ in the cytosol. NADH dehydrogenase (menaquinone-8 & 0 protons) (EC 1.6.5.3), encoded by K210_RS02395.
- H+ + NADH + Ubiquinone-8 => NAD+ + Ubiquinol-8 in the cytosol. NADH dehydrogenase (ubiquinone-8 ) (EC 1.6.5.3), encoded by K210_RS02395.
- 2-Demethylmenaquinone 8 + H+ + NADH => 2-Demethylmenaquinol 8 + NAD+ in the cytosol. NADH dehydrogenase (demethylmenaquinone-8 & 0 protons) (EC 1.6.5.3), encoded by K210_RS02395.
- 0.0079397 10-Formyltetrahydrofolate + 0.0079397 2-Demethylmenaquinone 8 + 0.0079397 5-Methyltetrahydrofolate + 0.0079397 acyl carrier protein + 0.0018061 Peptidoglycan polymer (n subunits) + 0.0079397 Adenosylcobalamin + 0.0018061 Anteisoheptadecanoyllipoteichoic acid (n=24), linked, unsubstituted + 0.0018061 Anteisoheptadecanoyllipoteichoic acid (n=24), linked, N-acetyl-D-glucosamine + 0.0018061 Anteisoheptadecanoyllipoteichoic acid (n=24), linked, D-alanine substituted + 0.0018061 Anteisoheptadecanoyllipoteichoic acid (n=24), linked, glucose substituted + 0.26756 L-alanine + 0.0079397 S-Adenosyl-L-methionine + 0.1934 L-arginine + 0.14833 L-asparagine + 0.14833 L-aspartate + 41.2914 ATP + 0.0079397 calcium(2+) + 0.0079397 Chloride + 0.0085871 cardiolipin (tetraoctadecanoyl, n-C18:0) + 0.0085871 cardiolipin (14-methyl-hexadecanoyl, anteiso-C17) + 0.0085871 cardiolipin (15-methyl-hexadecanoyl, iso-C17) + 0.0079397 CoA + 0.0079397 Co2+ + 0.026124 CTP + 0.0079397 Cu2+ + 0.056954 L-cysteine + 0.017094 dATP + 0.0097833 dCTP + 0.0097833 dGTP + DNA replication + 0.017094 dTTP + 0.0079397 FAD + 0.0079397 Fe2+ + 0.0079397 Fe3+ + 0.261 L-glutamine + 0.261 L-glutamate + 0.40933 Glycine + 0.0018061 glycerol teichoic acid (n=45), linked, unsubstituted + 0.0018061 glycerol teichoic acid (n=45), linked, D-ala substituted + 0.0018061 glycerol teichoic acid (n=45), linked, glucose substituted + 0.0079397 Reduced glutathione + 0.042403 GTP + 41.257 H+ + 0.081948 L-histidine + 0.0018061 Isoheptadecanoyllipoteichoic acid (n=24), linked, unsubstituted + 0.0018061 Isoheptadecanoyllipoteichoic acid (n=24), linked, N-acetyl-D-glucosamine + 0.0018061 Isoheptadecanoyllipoteichoic acid (n=24), linked, D-alanine substituted + 0.0018061 Isoheptadecanoyllipoteichoic acid (n=24), linked, glucose substituted + 0.27043 L-isoleucine + 0.0079397 potassium + 0.34746 L-leucine + 0.3237 L-lysine + 0.1135 L-methionine + 0.0079397 magnesium + 0.0079397 Mn2+ + 0.0079397 Menaquinone 8 + 0.0079397 NAD+ + 0.0079397 NADP+ + 0.0085871 phosphatidylethanolamine (dioctadecanoyl, n-C18:0) + 0.0085871 Phosphatidylethanolamine (14-methyl-hexadecanoyl, anteiso-C17) + 0.0085871 Phosphatidylethanolamine (15-methyl-hexadecanoyl, iso-C17) + 0.0085871 Phosphatidylglycerol (dioctadecanoyl, n-C18:0) + 0.0085871 Phosphatidylglycerol (14-methyl-hexadecanoyl, anteiso-C17) + 0.0085871 Phosphatidylglycerol (15-methyl-hexadecanoyl, iso-C17) + 0.17619 L-phenylalanine + 0.0079397 Protoheme + 0.16103 L-proline + Protein biosynthesis + 0.0079397 Putrescine + 0.0079397 Pyridoxal 5-phosphate + 0.0079397 Ubiquinone-8 + 0.0079397 Riboflavin + RNA transcription + 0.21675 L-serine + 0.0079397 Siroheme + 0.0079397 sulfate + 0.0079397 Spermidine + 0.0018061 Stearoyllipoteichoic acid (n=24), linked, unsubstituted + 0.0018061 Stearoyllipoteichoic acid (n=24), linked, N-acetyl-D-glucosamine + 0.0018061 Stearoyllipoteichoic acid (n=24), linked, D-alanine substituted + 0.0018061 Stearoyllipoteichoic acid (n=24), linked, glucose substituted + 0.0018061 minor teichoic acid (acetylgalactosamine glucose phosphate, n=30) + 0.0079397 5,6,7,8-Tetrahydrofolate + 0.0079397 Thiamine diphosphate + 0.18684 L-threonine + 0.054496 L-tryptophan + 0.11104 L-tyrosine + 0.0018061 Undecaprenyl diphosphate + 0.028225 UTP + 0.30772 L-valine + 0.0079397 Zinc => 0.0072242 Peptidoglycan polymer (n-1 subunits) + 41.257 ADP + 0.0079397 apoprotein + Produced biomass + 0.0079397 Cobinamide + 0.0079397 5,6-Dimethylbenzimidazole + 45.354 H2O + 41.2491 phosphate + 0.1849 Diphosphate in the cytosol. bio1, no gene assigned.

Genes: K210_RS08360, K210_RS08370, K210_RS08380, K210_RS08375, K210_RS01640, K210_RS02395